# De Novo Triacylglycerol Biosynthesis TG(16:1(9Z)/22:5(4Z,7Z,10Z,13Z,16Z)/24:1(15Z)) (SMP0065786, PW066796)

Organism: Mus musculus
Category: Metabolic
Propagated by homology from PW022413

## Summary
A triglyceride (TG, triacylglycerol, TAG, or triacylglyceride) is an ester derived from glycerol and three fatty acids. Triglycerides are the main constituents of body fat in humans and other animals, as well as vegetable fat. They are also present in the blood to enable the bidirectional transference of adipose fat and blood glucose from the liver, and are a major component of human skin oils (Wikipedia). De novo biosynthesis of triglycerides is also known as the phosphatidic acid pathway, and it is mainly associated with the liver and adipose tissue. All membrane-localized enzymes are coloured dark green in the image. First, dihydroxyacetone phosphate (or glycerone phosphate) from glycolysis is used by the cytosolic enzyme glycerol-3-phosphate dehydrogenase [NAD(+)] to synthesize sn-glycerol 3-phosphate. Second, the mitochondrial outer membrane enzyme glycerol-3-phosphate acyltransferase esterifies an acyl-group to the sn-1 position of sn-glycerol 3-phosphate to form 1-acyl-sn-glycerol 3-phosphate (lysophosphatidic acid or LPA). The next three steps are localized to the endoplasmic reticulum membrane. The enzyme 1-acyl-sn-glycerol-3-phosphate acyltransferase converts LPA into phosphatidic acid (1,2-diacyl-sn-glycerol 3-phosphate) by esterifying an acyl-group to the sn-2 position of the glycerol backbone. Next, magnesium-dependent phosphatidate phosphatase catalyzes the conversion of phosphatidic acid into diacylglycerol. Last, the enzyme diacylglycerol O-acyltransferase synthesizes triacylglycerol from diacylglycerol and a fatty acyl-CoA.

## Proteins
Diacylglycerol O-acyltransferase 1 (Dgat1, Q9Z2A7); Glycerol-3-phosphate acyltransferase 1, mitochondrial (Gpam, Q61586); Phosphatidate phosphatase LPIN1 (Lpin1, Q91ZP3); 1-acyl-sn-glycerol-3-phosphate acyltransferase beta (Agpat2, Q8K3K7); Glycerol-3-phosphate dehydrogenase [NAD(+)], cytoplasmic (Gpd1, P13707)

## Metabolites
Coenzyme A; DG(16:1(9Z)/22:5(4Z,7Z,10Z,13Z,16Z)/0:0); Dihydroxyacetone phosphate; Glycerol 3-phosphate; Hydrogen Ion; LPA(16:1(9Z)/0:0); NAD; NADH; Nervonoyl-CoA; Osbondoyl-CoA; PA(16:1(9Z)/22:5(4Z,7Z,10Z,13Z,16Z)); Palmitoleyl-CoA; Phosphate; TG(16:1(9Z)/22:5(4Z,7Z,10Z,13Z,16Z)/24:1(15Z)); Water

## Reactions and transport
1. NADH + Dihydroxyacetone phosphate + Hydrogen Ion => NAD + Glycerol 3-phosphate; enzyme: Glycerol-3-phosphate dehydrogenase [NAD(+)], cytoplasmic (Gpd1)
2. Palmitoleyl-CoA + Glycerol 3-phosphate => Coenzyme A + LPA(16:1(9Z)/0:0); enzyme: Glycerol-3-phosphate acyltransferase 1, mitochondrial (Gpam)
3. Transport: LPA(16:1(9Z)/0:0) [Mitochondrial Outer Membrane] => LPA(16:1(9Z)/0:0) [Endoplasmic Reticulum Membrane]
4. Osbondoyl-CoA + LPA(16:1(9Z)/0:0) => Coenzyme A + PA(16:1(9Z)/22:5(4Z,7Z,10Z,13Z,16Z)); enzyme: 1-acyl-sn-glycerol-3-phosphate acyltransferase beta (Agpat2)
5. PA(16:1(9Z)/22:5(4Z,7Z,10Z,13Z,16Z)) + Water => DG(16:1(9Z)/22:5(4Z,7Z,10Z,13Z,16Z)/0:0) + Phosphate; enzyme: Phosphatidate phosphatase LPIN1 (Lpin1)
6. Nervonoyl-CoA + DG(16:1(9Z)/22:5(4Z,7Z,10Z,13Z,16Z)/0:0) => Coenzyme A + TG(16:1(9Z)/22:5(4Z,7Z,10Z,13Z,16Z)/24:1(15Z)); enzyme: Diacylglycerol O-acyltransferase 1 (Dgat1)

## Linked pathways
Glycolysis via Dihydroxyacetone phosphate

## References
PMID 8944226